One subsystem of filtered-Reactions.tbl (DriesClose/Validation-PaRMMoSaHN), a genome-scale metabolic model of an organism or community that the file does not name: 28 reactions and 4 genes.

- H+ + NADH + But-2-enoyl-[acyl-carrier protein] -> NAD + Butyryl-ACP in the cytosol. Butyryl-[acyl-carrier protein]:malonyl-CoA C-acyltransferase(decarboxylating, oxoacyl- and enoyl-reducing) (EC 2.3.1.86), encoded by OCPOBL_03320 or OCPOBL_08960.
- H+ + Butyryl-ACP + Malonyl-acyl-carrierprotein- -> CO2 + 3-Oxohexanoyl-[acp] + ACP in the cytosol. butyryl-[acyl-carrier protein]:malonyl-[acyl-carrier-protein] C-acyltransferase (decarboxylating) (EC 2.3.1.179, 2.3.1.41), encoded by OCPOBL_03320 or OCPOBL_03330 or OCPOBL_08960 or OCPOBL_12785.
- NADP + D-3-Hydroxyhexanoyl-[acp] <-> H+ + NADPH + 3-Oxohexanoyl-[acp] in the cytosol. (3R)-3-Hydroxyhexanoyl-[acyl-carrier-protein]:NADP+ oxidoreductase (EC 2.3.1.86), encoded by OCPOBL_03320 or OCPOBL_08960.
- Acetyl-CoA + ACP <-> CoA + Acetyl-ACP in the cytosol. acetyl-CoA:[acyl-carrier-protein] S-acetyltransferase (EC 2.3.1.180), encoded by OCPOBL_03320 or OCPOBL_08960 or OCPOBL_12785.
- H+ + Malonyl-acyl-carrierprotein- + Acetyl-ACP -> CO2 + Acetoacetyl-ACP + ACP in the cytosol. Acyl-[acyl-carrier-protein]:malonyl-[acyl-carrier-protein] C-acyltransferase (decarboxylating) (EC 2.3.1.179, 2.3.1.41), encoded by OCPOBL_03320 or OCPOBL_03330 or OCPOBL_08960 or OCPOBL_12785.
- NADP + (R)-3-Hydroxybutanoyl-[acyl-carrier protein] <-> H+ + NADPH + Acetoacetyl-ACP in the cytosol. (3R)-3-Hydroxybutanoyl-[acyl-carrier protein]:NADP+ oxidoreductase (EC 2.3.1.86), encoded by OCPOBL_03320 or OCPOBL_08960.
- Malonyl-CoA + ACP -> CoA + Malonyl-acyl-carrierprotein- in the cytosol. Malonyl-CoA:[acyl-carrier-protein] S-malonyltransferase (EC 2.3.1.39), encoded by OCPOBL_03320 or OCPOBL_08960.
- H+ + Octanoyl-ACP + Malonyl-acyl-carrierprotein- -> CO2 + 3-oxodecanoyl-acp + ACP in the cytosol. Octanoyl-[acyl-carrier protein]:malonyl-[acyl-carrier-protein] C-acyltransferase (decarboxylating) (EC 2.3.1.179, 2.3.1.41), encoded by OCPOBL_03320 or OCPOBL_03330 or OCPOBL_08960 or OCPOBL_12785.
- H+ + NADPH + 3-oxodecanoyl-acp -> NADP + (R)-3-Hydroxydecanoyl-[acyl-carrier protein] in the cytosol. (3R)-3-Hydroxydecanoyl-[acyl-carrier-protein]:NADP+ oxidoreductase (EC 2.3.1.86), encoded by OCPOBL_03320 or OCPOBL_08960.
- (R)-3-Hydroxydecanoyl-[acyl-carrier protein] <-> H2O + (2E)-Decenoyl-[acp] in the cytosol. (3R)-3-Hydroxybutanoyl-[acyl-carrier-protein] hydro-lyase (EC 2.3.1.86), encoded by OCPOBL_03320 or OCPOBL_08960.
- H+ + NADH + (2E)-Decenoyl-[acp] -> NAD + Decanoyl-ACP in the cytosol. Decanoyl-[acyl-carrier protein]:malonyl-CoA C-acyltransferase(decarboxylating, oxoacyl- and enoyl-reducing) (EC 2.3.1.86), encoded by OCPOBL_03320 or OCPOBL_08960.
- H+ + Decanoyl-ACP + Malonyl-acyl-carrierprotein- -> CO2 + 3-oxododecanoyl-acp + ACP in the cytosol. Decanoyl-[acyl-carrier protein]:malonyl-[acyl-carrier-protein] C-acyltransferase (decarboxylating) (EC 2.3.1.179, 2.3.1.41), encoded by OCPOBL_03320 or OCPOBL_03330 or OCPOBL_08960 or OCPOBL_12785.
- NADP + D-3-Hydroxydodecanoyl-[acp] <-> H+ + NADPH + 3-oxododecanoyl-acp in the cytosol. (3R)-3-Hydroxydodecanoyl-[acyl-carrier-protein]:NADP+ oxidoreductase (EC 2.3.1.86), encoded by OCPOBL_03320 or OCPOBL_08960.
- H+ + Myristoyl-ACP + Malonyl-acyl-carrierprotein- -> CO2 + 3-oxohexadecanoyl-acp + ACP in the cytosol. Tetradecanoyl-[acyl-carrier protein]:malonyl-[acyl-carrier-protein] C-acyltransferase (decarboxylating) (EC 2.3.1.179, 2.3.1.41), encoded by OCPOBL_03320 or OCPOBL_03330 or OCPOBL_08960 or OCPOBL_12785.
- NADP + R-3-hydroxypalmitoyl-acyl-carrierprotein- <-> H+ + NADPH + 3-oxohexadecanoyl-acp in the cytosol. (3R)-3-Hydroxypalmitoyl-[acyl-carrier-protein]:NADP+ oxidoreductase (EC 2.3.1.86), encoded by OCPOBL_03320 or OCPOBL_08960.
- H+ + Dodecanoyl-ACP + Malonyl-acyl-carrierprotein- -> CO2 + 3-oxotetradecanoyl-acp + ACP in the cytosol. dodecanoyl-[acyl-carrier-protein]:malonyl-[acyl-carrier-protein] C-acyltransferase (decarboxylating) (EC 2.3.1.179, 2.3.1.41), encoded by OCPOBL_03320 or OCPOBL_03330 or OCPOBL_08960 or OCPOBL_12785.
- NADP + HMA <-> H+ + NADPH + 3-oxotetradecanoyl-acp in the cytosol. (3R)-3-Hydroxytetradecanoyl-[acyl-carrier-protein]:NADP+ oxidoreductase (EC 2.3.1.86), encoded by OCPOBL_03320 or OCPOBL_08960.
- H+ + Hexanoyl-ACP + Malonyl-acyl-carrierprotein- -> CO2 + 3-oxooctanoyl-acp + ACP in the cytosol. hexanoyl-[acyl-carrier protein]:malonyl-[acyl-carrier-protein] C-acyltransferase (decarboxylating) (EC 2.3.1.179, 2.3.1.41), encoded by OCPOBL_03320 or OCPOBL_03330 or OCPOBL_08960 or OCPOBL_12785.
- NADP + (R)-3-Hydroxyoctanoyl-[acyl-carrier protein] <-> H+ + NADPH + 3-oxooctanoyl-acp in the cytosol. (3R)-3-Hydroxyoctanoyl-[acyl-carrier-protein]:NADP+ oxidoreductase (EC 2.3.1.86), encoded by OCPOBL_03320 or OCPOBL_08960.
- H+ + NADH + (2E)-Dodecenoyl-[acp] -> NAD + Dodecanoyl-ACP in the cytosol. Dodecanoyl-[acyl-carrier protein]:malonyl-CoA C-acyltransferase(decarboxylating, oxoacyl- and enoyl-reducing) (EC 2.3.1.86), encoded by OCPOBL_03320 or OCPOBL_08960.
- D-3-Hydroxyhexanoyl-[acp] <-> H2O + (2E)-Hexenoyl-[acp] in the cytosol. (3R)-3-Hydroxybutanoyl-[acyl-carrier-protein] hydro-lyase (EC 2.3.1.86), encoded by OCPOBL_03320 or OCPOBL_08960.
- H+ + NADH + (2E)-Hexenoyl-[acp] -> NAD + Hexanoyl-ACP in the cytosol. Hexanoyl-[acyl-carrier protein]:malonyl-CoA C-acyltransferase(decarboxylating, oxoacyl- and enoyl-reducing) (EC 2.3.1.86), encoded by OCPOBL_03320 or OCPOBL_08960.
- R-3-hydroxypalmitoyl-acyl-carrierprotein- <-> H2O + (2E)-Hexadecenoyl-[acp] in the cytosol. (3R)-3-Hydroxypalmitoyl-[acyl-carrier-protein] hydro-lyase (EC 2.3.1.86), encoded by OCPOBL_03320 or OCPOBL_08960.
- H+ + NADH + (2E)-Hexadecenoyl-[acp] -> NAD + hexadecanoyl-acp in the cytosol. Hexadecanoyl-[acyl-carrier protein]:malonyl-CoA C-acyltransferase(decarboxylating, oxoacyl- and enoyl-reducing) (EC 2.3.1.86), encoded by OCPOBL_03320 or OCPOBL_08960.
- (R)-3-Hydroxyoctanoyl-[acyl-carrier protein] -> H2O + (2E)-Octenoyl-[acp] in the cytosol. (3R)-3-Hydroxybutanoyl-[acyl-carrier-protein] hydro-lyase (EC 2.3.1.86), encoded by OCPOBL_03320 or OCPOBL_08960.
- H+ + NADH + (2E)-Octenoyl-[acp] -> NAD + Octanoyl-ACP in the cytosol. Octanoyl-[acyl-carrier protein]:malonyl-CoA C-acyltransferase(decarboxylating, oxoacyl- and enoyl-reducing) (EC 2.3.1.86), encoded by OCPOBL_03320 or OCPOBL_08960.
- HMA <-> H2O + (2E)-Tetradecenoyl-[acp] in the cytosol. (3R)-3-Hydroxypalmitoyl-[acyl-carrier-protein] hydro-lyase (EC 2.3.1.86), encoded by OCPOBL_03320 or OCPOBL_08960.
- H+ + NADH + (2E)-Tetradecenoyl-[acp] -> NAD + Myristoyl-ACP in the cytosol. Tetradecanoyl-[acyl-carrier protein]:malonyl-CoA C-acyltransferase(decarboxylating, oxoacyl- and enoyl-reducing) (EC 2.3.1.86), encoded by OCPOBL_03320 or OCPOBL_08960.

Subsystem: stearate biosynthesis III (fungi)